Gut microbiome atlas model msp_0738: Valine, leucine and isoleucine biosynthesis
Organism: Prevotella sp. UBA2874 (metagenomic species pangenome msp_0738)
13 reactions.
The model file names no subsystems; reactions are grouped by the subsystem or pathway that their identifiers have in BiGG, VMH, KEGG or MetaCyc, so a group may be only a fragment of its pathway.

- NADH + CO2 + 2-Oxobutyrate ⇌ NAD + D-erythro-3-Methylmalate in the cytosol. rxn00735 (EC 1.1.1.85), no gene assigned.
- H2O + Citraconate ⇌ D-erythro-3-Methylmalate in the cytosol. rxn02751, no gene assigned.
- H2O + Acetyl-CoA + 3-Methyl-2-oxobutanoate → CoA + H+ + 2-Isopropylmalate in the cytosol. 3-Carboxy-3-hydroxy-4-methylpentanoate 3-methyl-2-oxobutanoate-lyase (EC 2.3.3.13, 4.1.3.12), no gene assigned.
- 2-Isopropylmalate ⇌ H2O + 2-Isopropylmaleate in the cytosol. 2-Isopropylmalate hydro-lyase (EC 4.2.1.33), no gene assigned.
- 3-Isopropylmalate ⇌ H2O + 2-Isopropylmaleate in the cytosol. 3-Isopropylmalate hydro-lyase (EC 4.2.1.33), no gene assigned.
- NAD + 3-Isopropylmalate ⇌ NADH + H+ + 2-isopropyl-3-oxosuccinate in the cytosol. 3-Isopropylmalate:NAD+ oxidoreductase (EC 1.1.1.85), no gene assigned.
- NADPH + H+ + 2-Oxo-3-hydroxyisovalerate → NADP + 2,3-Dihydroxy-isovalerate in the cytosol. (R)-2,3-Dihydroxy-3-methylbutanoate:NADP+ oxidoreductase (EC 1.1.1.86), no gene assigned.
- H2O + Pyruvate + Acetyl-CoA → CoA + H+ + D-Citramalate in the cytosol. rxn05109 (EC 2.3.3.-, 2.3.1.182), no gene assigned.
- D-Citramalate ⇌ H2O + Citraconate in the cytosol. (R)-2-Methylmalate hydro-lyase (EC 4.2.1.35), no gene assigned.
- Pyruvate + H+ + 2-Oxobutyrate → CO2 + 2-Aceto-2-hydroxybutanoate in the cytosol. 2-aceto-2-hydroxybutanoate synthase (EC 4.1.3.18), no gene assigned.
- 2-Aceto-2-hydroxybutanoate ⇌ (R)-3-Hydroxy-3-methyl-2-oxopentanoate in the cytosol. (S)-2-Aceto-2-hydroxybutanoate:NADP+ oxidoreductase (isomerizing) (EC 1.1.1.86, 5.4.99.3), no gene assigned.
- NADPH + H+ + (R)-3-Hydroxy-3-methyl-2-oxopentanoate → NADP + 2,3-Dihydroxy-3-methylvalerate in the cytosol. (R)-2,3-Dihydroxy-3-methylpentanoate:NADP+ oxidoreductase (EC 1.1.1.86), no gene assigned.
- 2,3-Dihydroxy-3-methylvalerate → H2O + 3MOP in the cytosol. (R)-2,3-Dihydroxy-3-methylpentanoate hydro-lyase (EC 4.2.1.9), no gene assigned.